1263762.3 (emmamglass/Bacterial_Pathogens_GENRE_Database): genome-scale metabolic model of Mycoplasmoides pneumoniae 85084
File 1263762.3.sbml in the GitHub repository emmamglass/Bacterial_Pathogens_GENRE_Database.

The model has 557 reactions, 626 metabolites and 201 genes. Metabolites by compartment: cytosol 580, extracellular 46.
The model file names no subsystems; reactions are grouped by the subsystem or pathway that their identifiers have in BiGG, VMH, KEGG or MetaCyc, so a group may be only a fragment of its pathway.

Subsystems (reactions, genes):
- Reactions with no subsystem: 112, 35
- Pyrimidine metabolism: 49, 31
- Purine metabolism: 48, 33
- Exchange and demand reactions: 47, 0
- Transport: 41, 0
- Aminoacyl-tRNA biosynthesis: 21, 24
- Glycolysis / Gluconeogenesis: 18, 16
- Nicotinate and nicotinamide metabolism: 10, 8
- One carbon pool by folate: 10, 6
- Arginine and proline metabolism: 8, 7
- Drug metabolism - other enzymes: 8, 5
- Glycerolipid metabolism: 8, 6
- Fructose and mannose metabolism: 7, 10
- Galactose metabolism: 7, 4
- Fatty acid elongation: 7, 1
- Pentose phosphate pathway: 6, 5
- Phenylalanine metabolism: 6, 5
- Glycerophospholipid metabolism: 6, 5
- Methane metabolism: 5, 6
- Selenocompound metabolism: 5, 8
- Glycine, serine and threonine metabolism: 5, 5
- Histidine metabolism: 5, 0
- Pentose and glucuronate interconversions: 4, 4
- Cysteine and methionine metabolism: 4, 3
- Propanoate metabolism: 4, 3
- Glutathione metabolism: 4, 2
- Pyruvate metabolism: 4, 3
- Porphyrin and chlorophyll metabolism: 4, 3
- Riboflavin metabolism: 4, 5
- Chloroalkane and chloroalkene degradation: 3, 2
- Drug metabolism - cytochrome P450: 3, 1
- Thiamine metabolism: 3, 3
- Valine, leucine and isoleucine degradation: 3, 1
- Ubiquinone and other terpenoid-quinone biosynthesis: 3, 2
- Starch and sucrose metabolism: 3, 2
- Steroid biosynthesis: 3, 0
- Carbon fixation in photosynthetic organisms: 2, 2
- Naphthalene degradation: 2, 1
- Fatty Acid Degradation: 2, 2
- Nitrogen metabolism: 2, 3
- Taurine and hypotaurine metabolism: 2, 2
- Vitamin B6 metabolism: 2, 1
- Alanine, aspartate and glutamate metabolism: 2, 1
- Phenylalanine, tyrosine and tryptophan biosynthesis: 2, 2
- Lipoic acid metabolism: 2, 1
- archaetidylserine and archaetidylethanolamine biosynthesis: 2, 0
- yersiniabactin biosynthesis: 2, 0
- Inositol phosphate metabolism: 2, 0
- Cyanoamino acid metabolism: 2, 0
- Folate biosynthesis: 2, 0
- phosphatidylcholine biosynthesis VI: 2, 0
- Biosynthesis of ansamycins: 1, 1
- Metabolism of xenobiotics by cytochrome P450: 1, 1
- Tyrosine metabolism: 1, 1
- Retinol metabolism: 1, 1
- glycerol degradation V: 1, 1
- N-Glycan biosynthesis: 1, 1
- molybdenum cofactor biosynthesis: 1, 2
- pyruvate fermentation to acetate and lactate I: 1, 4
- Glyoxylate and dicarboxylate metabolism: 1, 1
- superpathway of cytosolic glycolysis (plants), pyruvate dehydrogenase and TCA cycle: 1, 1
- Sulfur metabolism: 1, 2
- Sphingolipid metabolism: 1, 1
- beta-Alanine metabolism: 1, 1
- unsaturated, even numbered fatty acid beta-oxidation: 1, 1
- Ascorbate and aldarate metabolism: 1, 3
- Pantothenate and CoA biosynthesis: 1, 1
- Terpenoid backbone biosynthesis: 1, 1
- Citrate cycle (TCA cycle): 1, 1
- Styrene degradation: 1, 1
- Tryptophan metabolism: 1, 1
- Aminobenzoate degradation: 1, 1
- Lysine biosynthesis: 1, 1
- Peptidoglycan biosynthesis: 1, 1
- superpathway of histidine, purine, and pyrimidine biosynthesis: 1, 0
- 4-aminophenol degradation: 1, 0
- nitrogen fixation I (ferredoxin): 1, 0
- L-tyrosine degradation III: 1, 0
- nitrite-dependent anaerobic methane oxidation: 1, 0
- superpathway of coenzyme A biosynthesis III (mammals): 1, 0
- L-asparagine biosynthesis II: 1, 0
- hydrogen production I: 1, 0
- adenine salvage: 1, 0
- lovastatin biosynthesis: 1, 0
- L-phenylalanine degradation III: 1, 0
- nitrogen fixation II (flavodoxin): 1, 0
- iron reduction and absorption: 1, 0
- superpathway of L-aspartate and L-asparagine biosynthesis: 1, 0
- 6'-dechloromelleolide F biosynthesis: 1, 0
- trichloroethene degradation: 1, 0

Biomass reaction Biomass Reaction: 0.4 Protein biosynthesis + 0.15 RNA transcription + 0.05 DNA replication + 0.05 Lipid + 0.2 Cofactor Pool + 20 H2O + 20 ATP => Biomass + 20 ADP + 20 Phosphate